1260.177 (emmamglass/PATHGENN): Ubiquinone and other terpenoid-quinone biosynthesis
Organism: Finegoldia magna
11 reactions and 11 genes.
The model file names no subsystems; reactions are grouped by the subsystem or pathway that their identifiers have in BiGG, VMH, KEGG or MetaCyc, so a group may be only a fragment of its pathway.
Identifiers like pay:PAU_02373 are KEGG genes, often of other species, which seem to stand in for this genome's matching genes.

reaction | equation | compartment | EC | gene rule | PMID
R08774 | 2-Polyprenyl-6-methoxy-1,4-benzoquinone + S-Adenosyl-L-methionine ⇌ 2-Polyprenyl-3-methyl-6-methoxy-1,4-benzoquinone + S-Adenosyl-homocysteine + H+ | cytosol | 2.1.1.201 | pay:PAU_02373 or bhu:bhn_I0250 or halq:Hrr1229_004555 or lls:lilo_1648 or fbe:FF125_20465 | -
S-Adenosyl-L-Methione:Demethylmenaquinone Methyltransferase | 2dmmq7 + S-Adenosyl-L-methionine ⇌ mql7 + S-Adenosyl-homocysteine + H+ | cytosol | 2.1.1.163 | pay:PAU_02373 or bhu:bhn_I0250 or halq:Hrr1229_004555 or lls:lilo_1648 or fbe:FF125_20465 | -
S-adenosyl-L-methione:demethylmenaquinol methyltransferase | Demethylmenaquinol + S-Adenosyl-L-methionine ⇌ Menaquinol + S-Adenosyl-homocysteine + H+ | cytosol | 2.1.1.163 | pay:PAU_02373 or bhu:bhn_I0250 or halq:Hrr1229_004555 or lls:lilo_1648 or fbe:FF125_20465 | -
R05614 | 2-Octaprenyl-3-methyl-5-hydroxy-6-methoxy-1,4-benzoquinone + S-Adenosyl-L-methionine ⇌ Ubiquinone-8 + S-Adenosyl-homocysteine + 3 H+ | cytosol | 2.1.1.64 | aqa:D1815_04455 or cvo:CVOL_0041 or pmic:NW74_07320 | -
S-Adenosyl-L-Methionine:3-(All-Trans-Octaprenyl)Benzene-1,2-Diol 2-O-Methyltransferase | 2-Octaprenyl-6-hydroxyphenol + S-Adenosyl-L-methionine ⇌ 2-Octaprenyl-6-methoxyphenol + S-Adenosyl-homocysteine + H+ | cytosol | 2.1.1.222 | aqa:D1815_04455 or cvo:CVOL_0041 or pmic:NW74_07320 | -
S-Adenosyl-L-Methionine:3-Polyprenylcatechol 1-O-Methyltransferase; | 3-Polyprenylcatechol + S-Adenosyl-L-methionine ⇌ 2-Polyprenyl-6-methoxyphenol + S-Adenosyl-homocysteine + H+ | cytosol | 2.1.1.-, 2.1.1.222 | aqa:D1815_04455 or cvo:CVOL_0041 or pmic:NW74_07320 | -
R08781 | 2-Polyprenyl-3-methyl-5-hydroxy-6-methoxy-1,4-benzoquinone + S-Adenosyl-L-methionine ⇌ Q + S-Adenosyl-homocysteine | cytosol | 2.1.1.114, 2.1.1.64 | aqa:D1815_04455 or cvo:CVOL_0041 or pmic:NW74_07320 | -
Nadh:Menaquinone Oxidoreductase | NADH + H+ + mql7 ⇌ NAD + Menaquinol | cytosol | 1.6.5.2 | dat:HRM2_16600 or gbm:Gbem_3607 | -
rxn03397_c | 2-Octaprenyl-6-methoxy-1,4-benzoquinone + S-Adenosyl-L-methionine → 2-Octaprenyl-3-methyl-6-methoxy-1,4-benzoquinone + S-Adenosyl-homocysteine + H+ | cytosol | 2.1.1.201 | pay:PAU_02373 or bhu:bhn_I0250 or halq:Hrr1229_004555 or lls:lilo_1648 or fbe:FF125_20465 | -
rxn04674 | Demethylphylloquinone + S-Adenosyl-L-methionine → Vitamin K1 + S-Adenosyl-homocysteine + H+ | cytosol | 2.1.1.163 | pay:PAU_02373 or bhu:bhn_I0250 or halq:Hrr1229_004555 or lls:lilo_1648 or fbe:FF125_20465 | -
Tyrosine Transaminase | L-Tyrosine + 2-Oxoglutarate ⇌ p-hydroxyphenylpyruvate + L-Glutamate | cytosol | 2.6.1.1, 2.6.1.5, 2.6.1.57 | fma:FMG_0750 | -